Rhodosporidium toruloides-GEM_v1.3.0 (SysBioChalmers/MESBcourse): Synthesis and degradation of ketone bodies
Organism: Rhodotorula toruloides NP11
6 reactions and 4 genes.

- 2 acetyl-CoA → acetoacetyl-CoA + CoA in the cytoplasm. acetyl-CoA C-acetyltransferase (EC 2.3.1.9), encoded by RHTO_02048. Rhea 21036; KEGG R00238; MetaNetX MNXR95194. Included by getModelFromHomology
- acetoacetyl-CoA + acetyl-CoA + H2O → 3-hydroxy-3-methylglutaryl-CoA + CoA + H+ in the cytoplasm. hydroxymethylglutaryl CoA synthase (EC 2.3.3.10), encoded by RHTO_02305. Rhea 10188; KEGG R01978; MetaNetX MNXR100660;MNXR107257. Included by getModelFromHomology
- 2 acetyl-CoA → acetoacetyl-CoA + CoA in the mitochondrion. acetyl-CoA C-acetyltransferase (EC 2.3.1.9), encoded by RHTO_02048. Rhea 21036; KEGG R00238; MetaNetX MNXR95194. Included by getModelFromHomology
- acetoacetyl-CoA + acetyl-CoA + H2O → 3-hydroxy-3-methylglutaryl-CoA + CoA + H+ in the mitochondrion. hydroxymethylglutaryl CoA synthase (EC 2.3.3.10), encoded by RHTO_02305. Rhea 10188; KEGG R01978; MetaNetX MNXR100660;MNXR107257. Included by getModelFromHomology
- 3-hydroxy-3-methylglutaryl-CoA → acetoacetate + acetyl-CoA in the mitochondrion. hydroxymethylglutaryl-CoA lyase (EC 4.1.3.4), encoded by RHTO_00006. PMID 1099, 051946. Rhea 24404; KEGG R01360; MetaNetX MNXR100662;MNXR106950. Included by getModelFromHomology
- acetoacetate + succinyl-CoA ⇌ acetoacetyl-CoA + succinate in the mitochondrion. succinyl-CoA:acetoacetate CoA-transferase (EC 2.8.3.5), encoded by RHTO_06125. Rhea 25480; KEGG R00410; MetaNetX MNXR102148. Included by getModelFromHomology

Genes: RHTO_02048, RHTO_02305, RHTO_00006, RHTO_06125